One subsystem of 115711.10 (emmamglass/PATHGENN), a genome-scale metabolic model of Chlamydia pneumoniae AR39: 6 reactions and 2 genes.
The model file names no subsystems; reactions are grouped by the subsystem or pathway that their identifiers have in BiGG, VMH, KEGG or MetaCyc, so a group may be only a fragment of its pathway.
Identifiers like cpn:CPn0611 are KEGG genes, often of other species, which seem to stand in for this genome's matching genes.

- Dephospho-CoA + ATP → ADP + CoA + H+ in the cytosol. Dephospho-Coa Kinase (EC 2.7.1.24), encoded by cpn:CPn0611.
- apo-ACP + CoA ⇌ Adenosine 3-5-bisphosphate + ACP in the cytosol. CoA:apo-[acyl-carrier-protein] pantetheinephosphotransferase (EC 2.7.8.-, 2.7.8.7), encoded by cpn:CPn0313.
- H2O + Dephospho-CoA ⇌ Phosphopantetheine + AMP + 2 H+ in the cytosol. Dephospho-CoA nucleotidohydrolase (EC 3.6.1.9), no gene assigned.
- ATP + PAN ⇌ 4-phosphopantothenate + ADP + H+ in the cytosol. ATP:pantothenate 4'-phosphotransferase (EC 2.7.1.33), no gene assigned.
- ATP + L-Cysteine + 4-phosphopantothenate → (R)-4'-Phosphopantothenoyl-L-cysteine + PPi + AMP + 2 H+ in the cytosol. (R)-4'-Phosphopantothenate:L-cysteine ligase (EC 6.3.2.5, 6.3.2.51), no gene assigned.
- (R)-4'-Phosphopantothenoyl-L-cysteine + H+ → CO2 + Phosphopantetheine in the cytosol. N-[(R)-4'-Phosphopantothenoyl]-L-cysteine carboxy-lyase (EC 4.1.1.36), no gene assigned.

Subsystem: Pantothenate and CoA biosynthesis